A KEGG organism pathway
Organism: Paenibacillus sp. RUD330 (Prokaryotes > Bacteria > Bacilli > Paenibacillus)
Derived from the reference map by orthology, which does not show that the pathway is active here.
Only part of this genome's gene assignments is listed here.

Genes:
  metH (CIC07_03435): 5-methyltetrahydrofolate--homocysteine methyltransferase [K00548; EC 2.1.1.13]

Name of this pathway: Cobalamin transport and metabolism - Paenibacillus sp. RUD330
KEGG pathway prud04980
Class: Organismal Systems > Digestive system
